A KEGG organism pathway
Organism: Bacillus thuringiensis serovar finitimus YBT-020 (Prokaryotes > Bacteria > Bacilli > Bacillus)
Genes are placed on KEGG's reference pathway by orthology. The organism may not use every step.

Reactions
  L-Tyrosine <=> 3-(4-Hydroxyphenyl)pyruvate. L-Tyrosine + 2-Oxoglutarate <=> 3-(4-Hydroxyphenyl)pyruvate + L-Glutamate (R00734, EC 2.6.1.1, 2.6.1.9). Catalysed by aspartate aminotransferase: YBT020_08375; histidinol-phosphate aminotransferase: YBT020_08240, YBT020_14735.
  Prephenate => 3-(4-Hydroxyphenyl)pyruvate. Prephenate + NAD+ <=> 3-(4-Hydroxyphenyl)pyruvate + CO2 + NADH + H+ (R01728, EC 1.3.1.12). Catalysed by prephenate dehydrogenase: YBT020_14730.

This pathway is Novobiocin biosynthesis - Bacillus thuringiensis serovar finitimus YBT-020.
KEGG pathway btf00401
Class: Metabolism > Biosynthesis of other secondary metabolites
